A KEGG organism pathway
Organism: Shewanella sp. MR-7 (Prokaryotes > Bacteria > other Gammaproteobacteria > Shewanella)
The steps and any description are KEGG's general ones. This genome's genes are matched to them by orthology.
Only part of this genome's gene assignments is listed here.

Reactions
- 3-Hydroxy-3-(4-methylpent-3-en-1-yl)glutaryl-CoA => 7-Methyl-3-oxo-6-octenoyl-CoA. 3-Hydroxy-3-(4-methylpent-3-en-1-yl)glutaryl-CoA <=> 7-Methyl-3-oxo-6-octenoyl-CoA + Acetate (R08090, EC 4.1.3.4). Catalysed by hydroxymethylglutaryl-CoA lyase: Shewmr7_2398.
- 7-Methyl-3-oxo-6-octenoyl-CoA => 5-Methylhex-4-enoyl-CoA. 7-Methyl-3-oxo-6-octenoyl-CoA + CoA <=> 5-Methylhex-4-enoyl-CoA + Acetyl-CoA (R08091, EC 2.3.1.16). Catalysed by acetyl-CoA acyltransferase: Shewmr7_0015, Shewmr7_1472.
- (2E)-5-Methylhexa-2,4-dienoyl-CoA => 3-Hydroxy-5-methylhex-4-enoyl-CoA. (2E)-5-Methylhexa-2,4-dienoyl-CoA + H2O <=> 3-Hydroxy-5-methylhex-4-enoyl-CoA (R08093, EC 4.2.1.17). Catalysed by 3-hydroxyacyl-CoA dehydrogenase / enoyl-CoA hydratase / 3-hydroxybutyryl-CoA epimerase: Shewmr7_1473; 3-hydroxyacyl-CoA dehydrogenase / enoyl-CoA hydratase / 3-hydroxybutyryl-CoA epimerase / enoyl-CoA isomerase: Shewmr7_0016.
- 3-Hydroxy-5-methylhex-4-enoyl-CoA => 5-Methyl-3-oxo-4-hexenoyl-CoA. 3-Hydroxy-5-methylhex-4-enoyl-CoA + NAD+ <=> 5-Methyl-3-oxo-4-hexenoyl-CoA + NADH + H+ (R08094, EC 1.1.1.35). Catalysed by 3-hydroxyacyl-CoA dehydrogenase / enoyl-CoA hydratase / 3-hydroxybutyryl-CoA epimerase: Shewmr7_1473; 3-hydroxyacyl-CoA dehydrogenase / enoyl-CoA hydratase / 3-hydroxybutyryl-CoA epimerase / enoyl-CoA isomerase: Shewmr7_0016.
- 5-Methyl-3-oxo-4-hexenoyl-CoA => 3-Methylcrotonyl-CoA. 5-Methyl-3-oxo-4-hexenoyl-CoA + CoA <=> 3-Methylcrotonyl-CoA + Acetyl-CoA (R08095, EC 2.3.1.16). Catalysed by acetyl-CoA acyltransferase: Shewmr7_0015, Shewmr7_1472.
- cis-2-Methyl-5-isopropylhexa-2,5-dienoyl-CoA => 3-Hydroxy-2,6-dimethyl-5-methylene-heptanoyl-CoA. cis-2-Methyl-5-isopropylhexa-2,5-dienoyl-CoA + H2O <=> 3-Hydroxy-2,6-dimethyl-5-methylene-heptanoyl-CoA (R06411, EC 4.2.1.17). Catalysed by 3-hydroxyacyl-CoA dehydrogenase / enoyl-CoA hydratase / 3-hydroxybutyryl-CoA epimerase: Shewmr7_1473; 3-hydroxyacyl-CoA dehydrogenase / enoyl-CoA hydratase / 3-hydroxybutyryl-CoA epimerase / enoyl-CoA isomerase: Shewmr7_0016.
- trans-2-Methyl-5-isopropylhexa-2,5-dienoyl-CoA => 3-Hydroxy-2,6-dimethyl-5-methylene-heptanoyl-CoA. trans-2-Methyl-5-isopropylhexa-2,5-dienoyl-CoA + H2O <=> 3-Hydroxy-2,6-dimethyl-5-methylene-heptanoyl-CoA (R06412, EC 4.2.1.17). Catalysed by 3-hydroxyacyl-CoA dehydrogenase / enoyl-CoA hydratase / 3-hydroxybutyryl-CoA epimerase: Shewmr7_1473; 3-hydroxyacyl-CoA dehydrogenase / enoyl-CoA hydratase / 3-hydroxybutyryl-CoA epimerase / enoyl-CoA isomerase: Shewmr7_0016.

This pathway is Pinene, camphor and geraniol degradation - Shewanella sp. MR-7.
KEGG pathway shm00907
Class: Metabolism > Metabolism of terpenoids and polyketides
